One subsystem of Model Exported from COBRA Toolbox (MauxFear/MAFBA), a genome-scale metabolic model of Escherichia coli str. K-12 substr. MG1655: 442 reactions and 299 genes (part 3 of 3).

reaction | equation | compartment | EC | gene rule | PMID
L-cysteine uptake via ABC system (periplasm) | ATP [cytosol] + L-Cysteine [periplasm] + H2O [cytosol] => H+ [cytosol] + ADP [cytosol] + Phosphate [cytosol] + L-Cysteine [cytosol] + 0.00037325 P [unknownCompartment4] + 0.00037325 M [unknownCompartment4] | several | 3.6.3.- | tcyL and tcyJ and tcyN | -
L-cysteine export via ABC system (cytoplasm to periplasm) | L-Cysteine [cytosol] + ATP [cytosol] + H2O [cytosol] => H+ [cytosol] + ADP [cytosol] + Phosphate [cytosol] + L-Cysteine [periplasm] + 0.00253557 P [unknownCompartment4] + 0.00253557 M [unknownCompartment4] | several | 3.6.3.21 | cydD and cydC | -
L-cysteine export via facilitated transport | L-Cysteine [cytosol] => L-Cysteine [periplasm] + 0.000420984 P [unknownCompartment4] + 0.000420984 M [unknownCompartment4] | several | - | eamB or eamA | -
Acetaldehyde reversible transport (periplasm) | Acetaldehyde [periplasm] => Acetaldehyde [cytosol] | several | - | none (spontaneous) | -
Acetaldehyde reversible transport (periplasm) | Acetaldehyde [cytosol] => Acetaldehyde [periplasm] | several | - | none (spontaneous) | -
Acetate reversible transport via proton symport (periplasm) | H+ [periplasm] + Acetate [periplasm] => H+ [cytosol] + Acetate [cytosol] + 0.000397664 P [unknownCompartment4] + 0.000397664 M [unknownCompartment4] | several | - | satP | -
Acetate reversible transport via proton symport (periplasm) | H+ [cytosol] + Acetate [cytosol] => H+ [periplasm] + Acetate [periplasm] + 0.000397664 P [unknownCompartment4] + 0.000397664 M [unknownCompartment4] | several | - | satP | -
Na+/Acetate symport (periplasm) | Sodium [periplasm] + Acetate [periplasm] => Acetate [cytosol] + Sodium [cytosol] + 0.00117286 P [unknownCompartment4] + 0.00117286 M [unknownCompartment4] | several | - | actP | -
Adenine transport via proton symport (reversible) (periplasm) | H+ [periplasm] + Adenine [periplasm] => H+ [cytosol] + Adenine [cytosol] + 0.000928549 P [unknownCompartment4] + 0.000928549 M [unknownCompartment4] | several | - | xanP or adeP or adeQ | -
Adenine transport via proton symport (reversible) (periplasm) | H+ [cytosol] + Adenine [cytosol] => H+ [periplasm] + Adenine [periplasm] + 0.000928549 P [unknownCompartment4] + 0.000928549 M [unknownCompartment4] | several | - | xanP or adeP or adeQ | -
Adenosine transport in via proton symport (periplasm) | H+ [periplasm] + Adenosine [periplasm] => H+ [cytosol] + Adenosine [cytosol] + 0.000861384 P [unknownCompartment4] + 0.000861384 M [unknownCompartment4] | several | - | nupG or nupC | -
Adenosine transport in via proton symport (periplasm) | H+ [cytosol] + Adenosine [cytosol] => H+ [periplasm] + Adenosine [periplasm] + 0.000914165 P [unknownCompartment4] + 0.000914165 M [unknownCompartment4] | several | - | xapB | -
Adenosine transport in via proton symport (periplasm) | H+ [periplasm] + Adenosine [periplasm] => H+ [cytosol] + Adenosine [cytosol] + 0.000914165 P [unknownCompartment4] + 0.000914165 M [unknownCompartment4] | several | - | xapB | -
L-alanine transport via ABC system (periplasm) | ATP [cytosol] + H2O [cytosol] + L-Alanine [periplasm] => H+ [cytosol] + ADP [cytosol] + Phosphate [cytosol] + L-Alanine [cytosol] + 0.00342889 P [unknownCompartment4] + 0.00342889 M [unknownCompartment4] | several | - | livF and livM and livG and livJ and livH | -
L-alanine export via facilited diffusion | L-Alanine [cytosol] => L-Alanine [periplasm] | several | - | alaE | -
L-alanine transport in via sodium symport (periplasm) | Sodium [periplasm] + L-Alanine [periplasm] => L-Alanine [cytosol] + Sodium [cytosol] + 0.00102359 P [unknownCompartment4] + 0.00102359 M [unknownCompartment4] | several | - | yaaJ | -
L-alanine transport in via proton symport (periplasm) | H+ [periplasm] + L-Alanine [periplasm] => H+ [cytosol] + L-Alanine [cytosol] + 0.00102353 P [unknownCompartment4] + 0.00102353 M [unknownCompartment4] | several | - | cycA or dtpC | -
Allantoin transport in via proton symport (periplasm) | H+ [periplasm] + Allantoin [periplasm] => H+ [cytosol] + Allantoin [cytosol] + 0.0010393 P [unknownCompartment4] + 0.0010393 M [unknownCompartment4] | several | - | allW | -
Allantoin transport in via proton symport (periplasm) | H+ [cytosol] + Allantoin [cytosol] => H+ [periplasm] + Allantoin [periplasm] + 0.0010393 P [unknownCompartment4] + 0.0010393 M [unknownCompartment4] | several | - | allW | -
Guanine transport via diffusion (periplasm) | Guanine [periplasm] => Guanine [cytosol] | several | - | ghxQ or ghxP | -
Guanine transport via diffusion (periplasm) | Guanine [cytosol] => Guanine [periplasm] | several | - | ghxQ or ghxP | -
Guanine transport in via proton symport (periplasm) | H+ [periplasm] + Guanine [periplasm] => H+ [cytosol] + Guanine [cytosol] + 0.000968215 P [unknownCompartment4] + 0.000968215 M [unknownCompartment4] | several | - | xanP | -
Hypoxanthine transport (periplasm) | Hypoxanthine [periplasm] => Hypoxanthine [cytosol] + 0.000905666 P [unknownCompartment4] + 0.000905666 M [unknownCompartment4] | several | - | ghxP or ghxQ | -
Hypoxanthine transport (periplasm) | Hypoxanthine [cytosol] => Hypoxanthine [periplasm] + 0.000905666 P [unknownCompartment4] + 0.000905666 M [unknownCompartment4] | several | - | ghxP or ghxQ | -
Carnitine/butyrobetaine antiporter (periplasm) | Gamma-butyrobetaine [cytosol] + L-Carnitine [periplasm] => Gamma-butyrobetaine [periplasm] + L-Carnitine [cytosol] + 0.00112115 P [unknownCompartment4] + 0.00112115 M [unknownCompartment4] | several | - | caiT | -
L-carnitine outward transport (H+ antiport) | H+ [cytosol] + L-Carnitine [cytosol] => H+ [periplasm] + L-Carnitine [periplasm] + 0.00108666 P [unknownCompartment4] + 0.00108666 M [unknownCompartment4] | several | - | proP | -
L-carnitine/D-carnitine antiporter (periplasm) | L-Carnitine [periplasm] + D-Carnitine [cytosol] => D-Carnitine [periplasm] + L-Carnitine [cytosol] + 0.00112115 P [unknownCompartment4] + 0.00112115 M [unknownCompartment4] | several | - | caiT | -
D-carnitine outward transport (H+ antiport) | H+ [periplasm] + D-Carnitine [periplasm] => H+ [cytosol] + D-Carnitine [cytosol] + 0.00108666 P [unknownCompartment4] + 0.00108666 M [unknownCompartment4] | several | - | proP | -
D-carnitine outward transport (H+ antiport) | H+ [cytosol] + D-Carnitine [cytosol] => H+ [periplasm] + D-Carnitine [periplasm] + 0.00108666 P [unknownCompartment4] + 0.00108666 M [unknownCompartment4] | several | - | proP | -
D-carnitine transport via ABC system (periplasm) | D-Carnitine [periplasm] + ATP [cytosol] + H2O [cytosol] => H+ [cytosol] + ADP [cytosol] + Phosphate [cytosol] + D-Carnitine [cytosol] + 0.527565 P [unknownCompartment4] + 0.527565 M [unknownCompartment4] | several | 3.6.3.32, 7.6.2.9 | proX and proV and proW | -
L-carnitine outward transport (H+ antiport) | H+ [periplasm] + L-Carnitine [periplasm] => H+ [cytosol] + L-Carnitine [cytosol] + 0.00108666 P [unknownCompartment4] + 0.00108666 M [unknownCompartment4] | several | - | proP | -
L-carnitine transport via ABC system (periplasm) | ATP [cytosol] + L-Carnitine [periplasm] + H2O [cytosol] => H+ [cytosol] + ADP [cytosol] + Phosphate [cytosol] + L-Carnitine [cytosol] + 0.527565 P [unknownCompartment4] + 0.527565 M [unknownCompartment4] | several | 3.6.3.32, 7.6.2.9 | proX and proV and proW | -
Choline transport via ABC system (periplasm) | ATP [cytosol] + Choline [periplasm] + H2O [cytosol] => H+ [cytosol] + Choline [cytosol] + ADP [cytosol] + Phosphate [cytosol] + 0.000612131 P [unknownCompartment4] + 0.000612131 M [unknownCompartment4] | several | 3.6.3.- | yehX and yehW and osmF and yehY | -
Choline transport via proton antiport (periplasm) | H+ [periplasm] + Choline [cytosol] => H+ [cytosol] + Choline [periplasm] + 0.000236922 P [unknownCompartment4] + 0.000236922 M [unknownCompartment4] | several | - | emrE | -
Choline transport via proton symport (periplasm) | H+ [periplasm] + Choline [periplasm] => H+ [cytosol] + Choline [cytosol] + 0.00104772 P [unknownCompartment4] + 0.00104772 M [unknownCompartment4] | several | - | betT or yeaV | -
L-fucose transport via proton symport (periplasm) | H+ [periplasm] + L-Fucose [periplasm] => H+ [cytosol] + L-Fucose [cytosol] + 0.000942002 P [unknownCompartment4] + 0.000942002 M [unknownCompartment4] | several | - | fucP | -
L-fucose transport via proton symport (periplasm) | H+ [cytosol] + L-Fucose [cytosol] => H+ [periplasm] + L-Fucose [periplasm] + 0.000942002 P [unknownCompartment4] + 0.000942002 M [unknownCompartment4] | several | - | fucP | -
Cytidine transport in via proton symport (periplasm) | H+ [periplasm] + Cytidine [periplasm] => H+ [cytosol] + Cytidine [cytosol] + 0.000861384 P [unknownCompartment4] + 0.000861384 M [unknownCompartment4] | several | - | nupC or nupG | -
Cytidine transport in via proton symport (periplasm) | H+ [cytosol] + Cytidine [cytosol] => H+ [periplasm] + Cytidine [periplasm] + 0.000914165 P [unknownCompartment4] + 0.000914165 M [unknownCompartment4] | several | - | xapB | -
Cytidine transport in via proton symport (periplasm) | H+ [periplasm] + Cytidine [periplasm] => H+ [cytosol] + Cytidine [cytosol] + 0.000914165 P [unknownCompartment4] + 0.000914165 M [unknownCompartment4] | several | - | xapB | -
2-dehydro-3-deoxy-D-gluconate transport via proton symport, reversible (periplasm) | H+ [periplasm] + 2-Dehydro-3-deoxy-D-gluconate [periplasm] => H+ [cytosol] + 2-Dehydro-3-deoxy-D-gluconate [cytosol] + 0.000667079 P [unknownCompartment4] + 0.000667079 M [unknownCompartment4] | several | - | kdgT | -
2-dehydro-3-deoxy-D-gluconate transport via proton symport, reversible (periplasm) | H+ [cytosol] + 2-Dehydro-3-deoxy-D-gluconate [cytosol] => H+ [periplasm] + 2-Dehydro-3-deoxy-D-gluconate [periplasm] + 0.000667079 P [unknownCompartment4] + 0.000667079 M [unknownCompartment4] | several | - | kdgT | -
Butyrate transport via proton symport, reversible (periplasm) | H+ [periplasm] + Butyrate (n-C4:0) [periplasm] => H+ [cytosol] + Butyrate (n-C4:0) [cytosol] + 0.000941666 P [unknownCompartment4] + 0.000941666 M [unknownCompartment4] | several | - | atoE | -
Butyrate transport via proton symport, reversible (periplasm) | H+ [cytosol] + Butyrate (n-C4:0) [cytosol] => H+ [periplasm] + Butyrate (n-C4:0) [periplasm] + 0.000941666 P [unknownCompartment4] + 0.000941666 M [unknownCompartment4] | several | - | atoE | -
Lysine/Cadaverine antiporter (periplasm) | H+ [periplasm] + 1,5-Diaminopentane [cytosol] + L-Lysine [periplasm] => H+ [cytosol] + 1,5-Diaminopentane [periplasm] + L-Lysine [cytosol] + 0.000924567 P [unknownCompartment4] + 0.000924567 M [unknownCompartment4] | several | - | cadB | -
L-lysine transport out via proton antiport (cytoplasm to periplasm) | H+ [periplasm] + L-Lysine [cytosol] => H+ [cytosol] + L-Lysine [periplasm] + 0.000459183 P [unknownCompartment4] + 0.000459183 M [unknownCompartment4] | several | - | argO or lysO | -
L-lysine transport via ABC system (periplasm) | ATP [cytosol] + H2O [cytosol] + L-Lysine [periplasm] => H+ [cytosol] + ADP [cytosol] + Phosphate [cytosol] + L-Lysine [cytosol] + 0.000495262 P [unknownCompartment4] + 0.000495262 M [unknownCompartment4] | several | 3.6.3.21, 7.4.2.1 | hisQ and hisP and argT and hisM | -
L-lysine transport in via proton symport (periplasm) | H+ [periplasm] + L-Lysine [periplasm] => H+ [cytosol] + L-Lysine [cytosol] + 0.00106149 P [unknownCompartment4] + 0.00106149 M [unknownCompartment4] | several | - | lysP | -
Formate transport via diffusion (cytoplasm to periplasm) | Formate [cytosol] => Formate [periplasm] | several | - | focA or focB | -
Formate transport via proton symport (uptake only, periplasm) | H+ [periplasm] + Formate [periplasm] => H+ [cytosol] + Formate [cytosol] + 0.00060558 P [unknownCompartment4] + 0.00060558 M [unknownCompartment4] | several | - | focA or focB | -
Cronobetaine outward transport (H+ antiport) | Crotonobetaine [periplasm] + H+ [periplasm] => H+ [cytosol] + Crotonobetaine [cytosol] + 0.00108666 P [unknownCompartment4] + 0.00108666 M [unknownCompartment4] | several | - | proP | -
Cronobetaine outward transport (H+ antiport) | H+ [cytosol] + Crotonobetaine [cytosol] => Crotonobetaine [periplasm] + H+ [periplasm] + 0.00108666 P [unknownCompartment4] + 0.00108666 M [unknownCompartment4] | several | - | proP | -
Crotonobetaine transport via ABC system (periplasm) | Crotonobetaine [periplasm] + ATP [cytosol] + H2O [cytosol] => H+ [cytosol] + ADP [cytosol] + Crotonobetaine [cytosol] + Phosphate [cytosol] + 0.527565 P [unknownCompartment4] + 0.527565 M [unknownCompartment4] | several | 3.6.3.32, 7.6.2.9 | proW and proV and proX | -
Phenylacetaldehyde reversible transport via proton symport (periplasm) | H+ [periplasm] + Phenylacetaldehyde [periplasm] => H+ [cytosol] + Phenylacetaldehyde [cytosol] | several | - | - | -
Phenylacetaldehyde reversible transport via proton symport (periplasm) | H+ [cytosol] + Phenylacetaldehyde [cytosol] => H+ [periplasm] + Phenylacetaldehyde [periplasm] | several | - | - | -
Formaldehyde transport via diffusion (periplasm) | Formaldehyde [periplasm] => Formaldehyde [cytosol] | several | - | none (spontaneous) | -
Formaldehyde transport via diffusion (periplasm) | Formaldehyde [cytosol] => Formaldehyde [periplasm] | several | - | none (spontaneous) | -
L-idonate transport via proton symport, reversible (periplasm) | H+ [periplasm] + L-Idonate [periplasm] => H+ [cytosol] + L-Idonate [cytosol] + 0.000338038 P [unknownCompartment4] + 0.000338038 M [unknownCompartment4] | several | 3.6.3 | idnT | -
L-idonate transport via proton symport, reversible (periplasm) | H+ [cytosol] + L-Idonate [cytosol] => H+ [periplasm] + L-Idonate [periplasm] + 0.000338038 P [unknownCompartment4] + 0.000338038 M [unknownCompartment4] | several | 3.6.3 | idnT | -
L-isoleucine transport via ABC system (periplasm) | ATP [cytosol] + L-Isoleucine [periplasm] + H2O [cytosol] => H+ [cytosol] + ADP [cytosol] + Phosphate [cytosol] + L-Isoleucine [cytosol] + 0.00342889 P [unknownCompartment4] + 0.00342889 M [unknownCompartment4] | several | - | livM and livG and livJ and livH and livF | -
L-isoleucine transport out via proton antiport (periplasm) | H+ [periplasm] + L-Isoleucine [cytosol] => H+ [cytosol] + L-Isoleucine [periplasm] + 0.00088718 P [unknownCompartment4] + 0.00088718 M [unknownCompartment4] | several | - | yjeH | -
L-isoleucine reversible transport via proton symport (periplasm) | H+ [periplasm] + L-Isoleucine [periplasm] => H+ [cytosol] + L-Isoleucine [cytosol] + 0.000915532 P [unknownCompartment4] + 0.000915532 M [unknownCompartment4] | several | - | brnQ | -
Indole transport via proton symport, irreversible (periplasm) | H+ [cytosol] + Indole [cytosol] => H+ [periplasm] + Indole [periplasm] + 0.00409161 P [unknownCompartment4] + 0.00409161 M [unknownCompartment4] | several | - | acrF and acrE and tolC | -
Indole transport via proton symport, reversible (periplasm) | H+ [periplasm] + Indole [periplasm] => H+ [cytosol] + Indole [cytosol] + 0.000878363 P [unknownCompartment4] + 0.000878363 M [unknownCompartment4] | several | - | mtr | -
Inosine transport in via proton symport (periplasm) | H+ [periplasm] + Inosine [periplasm] => H+ [cytosol] + Inosine [cytosol] + 0.000861384 P [unknownCompartment4] + 0.000861384 M [unknownCompartment4] | several | - | nupG or xapB or nupC | -
Inosine transport out via proton antiport (perisplasm) | H+ [periplasm] + Inosine [cytosol] => H+ [cytosol] + Inosine [periplasm] + 0.00082901 P [unknownCompartment4] + 0.00082901 M [unknownCompartment4] | several | - | nepI | -
L-leucine transport via ABC system (periplasm) | ATP [cytosol] + H2O [cytosol] + L-Leucine [periplasm] => H+ [cytosol] + ADP [cytosol] + Phosphate [cytosol] + L-Leucine [cytosol] + 0.00342889 P [unknownCompartment4] + 0.00342889 M [unknownCompartment4] | several | - | (livG and livJ and livH and livF and livM) or (livK and livM and livG and livH and livF) | -
L-leucine transport out via proton antiport (periplasm) | H+ [periplasm] + L-Leucine [cytosol] => H+ [cytosol] + L-Leucine [periplasm] + 0.000459678 P [unknownCompartment4] + 0.000459678 M [unknownCompartment4] | several | - | leuE or yjeH | -
L-leucine reversible transport via proton symport (periplasm) | H+ [periplasm] + L-Leucine [periplasm] => H+ [cytosol] + L-Leucine [cytosol] + 0.000915532 P [unknownCompartment4] + 0.000915532 M [unknownCompartment4] | several | - | brnQ | -
L-lactate reversible transport via proton symport (periplasm) | H+ [periplasm] + L-Lactate [periplasm] => H+ [cytosol] + L-Lactate [cytosol] + 0.00116737 P [unknownCompartment4] + 0.00116737 M [unknownCompartment4] | several | - | lldP or glcA | -
L-lactate reversible transport via proton symport (periplasm) | H+ [cytosol] + L-Lactate [cytosol] => H+ [periplasm] + L-Lactate [periplasm] + 0.00116737 P [unknownCompartment4] + 0.00116737 M [unknownCompartment4] | several | - | lldP or glcA | -
Melibiose transport in via symport (periplasm) | H+ [periplasm] + Melibiose [periplasm] => H+ [cytosol] + Melibiose [cytosol] + 0.000921357 P [unknownCompartment4] + 0.000921357 M [unknownCompartment4] | several | - | melB or lacY | -
Melibiose transport in via antiport (periplasm) | H+ [periplasm] + Melibiose [cytosol] => H+ [cytosol] + Melibiose [periplasm] + 0.000842799 P [unknownCompartment4] + 0.000842799 M [unknownCompartment4] | several | - | ydeA | -
L-methionine transport via ABC system (periplasm) | ATP [cytosol] + L-Methionine [periplasm] + H2O [cytosol] => H+ [cytosol] + ADP [cytosol] + L-Methionine [cytosol] + Phosphate [cytosol] + 0.000414272 P [unknownCompartment4] + 0.000414272 M [unknownCompartment4] | several | 3.6.3.- | metI and metQ and metN | -
L-methionine tranport out via proton antiport (periplasm) | H+ [periplasm] + L-Methionine [cytosol] => H+ [cytosol] + L-Methionine [periplasm] + 0.000459678 P [unknownCompartment4] + 0.000459678 M [unknownCompartment4] | several | - | leuE or yjeH | -
L-serine via sodium symport (periplasm) | Sodium [periplasm] + L-Serine [periplasm] => L-Serine [cytosol] + Sodium [cytosol] + 0.000861423 P [unknownCompartment4] + 0.000861423 M [unknownCompartment4] | several | - | sstT | -
L-serine export via facilitated transport | L-Serine [cytosol] => L-Serine [periplasm] + 0.000640431 P [unknownCompartment4] + 0.000640431 M [unknownCompartment4] | several | - | eamA | -
L-serine reversible transport via proton symport (periplasm) | H+ [periplasm] + L-Serine [periplasm] => H+ [cytosol] + L-Serine [cytosol] + 0.000929342 P [unknownCompartment4] + 0.000929342 M [unknownCompartment4] | several | - | sdaC or tdcC | -
L-proline transport via ABC system (periplasm) | ATP [cytosol] + L-Proline [periplasm] + H2O [cytosol] => H+ [cytosol] + ADP [cytosol] + Phosphate [cytosol] + L-Proline [cytosol] + 0.527565 P [unknownCompartment4] + 0.527565 M [unknownCompartment4] | several | 3.6.3.32, 7.6.2.9 | proV and proW and proX | -
L-proline reversible transport via proton symport (periplasm) | H+ [cytosol] + L-Proline [cytosol] => H+ [periplasm] + L-Proline [periplasm] + 0.000994922 P [unknownCompartment4] + 0.000994922 M [unknownCompartment4] | several | - | proP or proY | -
L-proline reversible transport via proton symport (periplasm) | H+ [periplasm] + L-Proline [periplasm] => H+ [cytosol] + L-Proline [cytosol] + 0.000994922 P [unknownCompartment4] + 0.000994922 M [unknownCompartment4] | several | - | proP or proY | -
Na+/Proline-L symporter (periplasm) | Sodium [periplasm] + L-Proline [periplasm] => L-Proline [cytosol] + Sodium [cytosol] + 0.00107671 P [unknownCompartment4] + 0.00107671 M [unknownCompartment4] | several | - | putP | -
Glyceraldehyde facilitated diffusion (periplasm) | D-Glyceraldehyde [periplasm] => D-Glyceraldehyde [cytosol] | several | - | glpF | -
Glyceraldehyde facilitated diffusion (periplasm) | D-Glyceraldehyde [cytosol] => D-Glyceraldehyde [periplasm] | several | - | glpF | -
Lactose transport via proton aniport (periplasm) | Lactose [cytosol] + H+ [periplasm] => H+ [cytosol] + Lactose [periplasm] + 0.000842799 P [unknownCompartment4] + 0.000842799 M [unknownCompartment4] | several | - | ydeA or setB or setA | -
Lactose transport via proton symport (periplasm) | H+ [periplasm] + Lactose [periplasm] => H+ [cytosol] + Lactose [cytosol] + 0.000921357 P [unknownCompartment4] + 0.000921357 M [unknownCompartment4] | several | - | lacY | -
D-fructuronate transport via proton symport, reversible (periplasm) | H+ [periplasm] + D-Fructuronate [periplasm] => H+ [cytosol] + D-Fructuronate [cytosol] + 0.000933938 P [unknownCompartment4] + 0.000933938 M [unknownCompartment4] | several | - | gntP | -
D-fructuronate transport via proton symport, reversible (periplasm) | H+ [cytosol] + D-Fructuronate [cytosol] => H+ [periplasm] + D-Fructuronate [periplasm] + 0.000933938 P [unknownCompartment4] + 0.000933938 M [unknownCompartment4] | several | - | gntP | -
D-glycerate transport via proton symport, reversible (periplasm) | H+ [periplasm] + (R)-Glycerate [periplasm] => H+ [cytosol] + (R)-Glycerate [cytosol] + 0.000971008 P [unknownCompartment4] + 0.000971008 M [unknownCompartment4] | several | - | garP or gudP | -
D-glycerate transport via proton symport, reversible (periplasm) | H+ [cytosol] + (R)-Glycerate [cytosol] => H+ [periplasm] + (R)-Glycerate [periplasm] + 0.000971008 P [unknownCompartment4] + 0.000971008 M [unknownCompartment4] | several | - | garP or gudP | -
Glycine betaine transport via ABC system (periplasm) | ATP [cytosol] + H2O [cytosol] + Glycine betaine [periplasm] => H+ [cytosol] + Glycine betaine [cytosol] + ADP [cytosol] + Phosphate [cytosol] + 0.527565 P [unknownCompartment4] + 0.527565 M [unknownCompartment4] | several | 3.6.3.32, 7.6.2.9 | (osmF and yehX and yehY and yehW) or (proV and proX and proW) | -
Glycine betaine transport via proton antiport (periplasm) | Glycine betaine [cytosol] + H+ [periplasm] => H+ [cytosol] + Glycine betaine [periplasm] + 0.000236922 P [unknownCompartment4] + 0.000236922 M [unknownCompartment4] | several | - | emrE | -
Glycine betaine transport via proton symport (periplasm) | H+ [periplasm] + Glycine betaine [periplasm] => H+ [cytosol] + Glycine betaine [cytosol] + 0.00104772 P [unknownCompartment4] + 0.00104772 M [unknownCompartment4] | several | - | yeaV or proP | -
Glycolate transport via sodium symport (periplasm) | Sodium [periplasm] + Glycolate [periplasm] => Glycolate [cytosol] + Sodium [cytosol] + 0.00117286 P [unknownCompartment4] + 0.00117286 M [unknownCompartment4] | several | - | actP | -
Glycolate transport via proton symport, reversible (periplasm) | H+ [cytosol] + Glycolate [cytosol] => H+ [periplasm] + Glycolate [periplasm] + 0.00116737 P [unknownCompartment4] + 0.00116737 M [unknownCompartment4] | several | - | lldP or glcA | -
Glycolate transport via proton symport, reversible (periplasm) | H+ [periplasm] + Glycolate [periplasm] => H+ [cytosol] + Glycolate [cytosol] + 0.00116737 P [unknownCompartment4] + 0.00116737 M [unknownCompartment4] | several | - | lldP or glcA | -
Glycerol transport via channel (periplasm) | Glycerol [cytosol] => Glycerol [periplasm] | several | - | glpF (can also be spontaneous) | -
Glycerol transport via channel (periplasm) | Glycerol [periplasm] => Glycerol [cytosol] | several | - | glpF (can also be spontaneous) | -
3-hydroxycinnamic acid transport via proton symport, reversible (periplasm) | H+ [periplasm] + 3-hydroxycinnamic acid [periplasm] => H+ [cytosol] + 3-hydroxycinnamic acid [cytosol] + 0.000823244 P [unknownCompartment4] + 0.000823244 M [unknownCompartment4] | several | - | mhpT | -
3-hydroxycinnamic acid transport via proton symport, reversible (periplasm) | H+ [cytosol] + 3-hydroxycinnamic acid [cytosol] => H+ [periplasm] + 3-hydroxycinnamic acid [periplasm] + 0.000823244 P [unknownCompartment4] + 0.000823244 M [unknownCompartment4] | several | - | mhpT | -
L-histidine transport via ABC system (periplasm) | L-Histidine [periplasm] + ATP [cytosol] + H2O [cytosol] => H+ [cytosol] + ADP [cytosol] + Phosphate [cytosol] + L-Histidine [cytosol] + 0.00049751 P [unknownCompartment4] + 0.00049751 M [unknownCompartment4] | several | 3.6.3.21, 7.4.2.1 | hisM and hisP and hisQ and hisJ | -
L-histidine reversible transport via proton symport (periplasm) | H+ [cytosol] + L-Histidine [cytosol] => H+ [periplasm] + L-Histidine [periplasm] + 0.000984501 P [unknownCompartment4] + 0.000984501 M [unknownCompartment4] | several | - | aroP | -
L-histidine reversible transport via proton symport (periplasm) | H+ [periplasm] + L-Histidine [periplasm] => H+ [cytosol] + L-Histidine [cytosol] + 0.000984501 P [unknownCompartment4] + 0.000984501 M [unknownCompartment4] | several | - | aroP | -
D-galacturonate transport via proton symport, reversible (periplasm) | H+ [periplasm] + D-Galacturonate [periplasm] => H+ [cytosol] + D-Galacturonate [cytosol] + 0.000929065 P [unknownCompartment4] + 0.000929065 M [unknownCompartment4] | several | - | exuT | -
D-galacturonate transport via proton symport, reversible (periplasm) | H+ [cytosol] + D-Galacturonate [cytosol] => H+ [periplasm] + D-Galacturonate [periplasm] + 0.000929065 P [unknownCompartment4] + 0.000929065 M [unknownCompartment4] | several | - | exuT | -
D-gluconate transport via proton symport, reversible (periplasm) | H+ [periplasm] + D-Gluconate [periplasm] => H+ [cytosol] + D-Gluconate [cytosol] + 0.000910738 P [unknownCompartment4] + 0.000910738 M [unknownCompartment4] | several | - | gntP or gntU or gntT or idnT | -
D-gluconate transport via proton symport, reversible (periplasm) | H+ [cytosol] + D-Gluconate [cytosol] => H+ [periplasm] + D-Gluconate [periplasm] + 0.000910738 P [unknownCompartment4] + 0.000910738 M [unknownCompartment4] | several | - | gntP or gntU or gntT or idnT | -
D-glucarate transport via proton symport, reversible (periplasm) | H+ [periplasm] + D-Glucarate [periplasm] => H+ [cytosol] + D-Glucarate [cytosol] + 0.000971008 P [unknownCompartment4] + 0.000971008 M [unknownCompartment4] | several | - | garP or gudP | -
D-glucarate transport via proton symport, reversible (periplasm) | H+ [cytosol] + D-Glucarate [cytosol] => H+ [periplasm] + D-Glucarate [periplasm] + 0.000971008 P [unknownCompartment4] + 0.000971008 M [unknownCompartment4] | several | - | garP or gudP | -
D-glucuronate transport via proton symport, reversible (periplasm) | H+ [periplasm] + D-Glucuronate [periplasm] => H+ [cytosol] + D-Glucuronate [cytosol] + 0.000667079 P [unknownCompartment4] + 0.000667079 M [unknownCompartment4] | several | - | kdgT or exuT | -
D-glucuronate transport via proton symport, reversible (periplasm) | H+ [cytosol] + D-Glucuronate [cytosol] => H+ [periplasm] + D-Glucuronate [periplasm] + 0.000667079 P [unknownCompartment4] + 0.000667079 M [unknownCompartment4] | several | - | kdgT or exuT | -
Urea transport via facilitate diffusion (periplasm) | Urea [periplasm] => Urea [cytosol] | several | - | glpF | -
Urea transport via facilitate diffusion (periplasm) | Urea [cytosol] => Urea [periplasm] | several | - | glpF | -
3-phenylpropionate transport via proton symport, reversible (periplasm) | Phenylpropanoate [periplasm] + H+ [periplasm] => H+ [cytosol] + Phenylpropanoate [cytosol] + 0.000824076 P [unknownCompartment4] + 0.000824076 M [unknownCompartment4] | several | - | hcaT | -
3-phenylpropionate transport via proton symport, reversible (periplasm) | H+ [cytosol] + Phenylpropanoate [cytosol] => Phenylpropanoate [periplasm] + H+ [periplasm] + 0.000824076 P [unknownCompartment4] + 0.000824076 M [unknownCompartment4] | several | - | hcaT | -
Spermidine transport via ABC system (periplasm) | ATP [cytosol] + H2O [cytosol] + Spermidine [periplasm] => H+ [cytosol] + ADP [cytosol] + Phosphate [cytosol] + Spermidine [cytosol] + 0.000650501 P [unknownCompartment4] + 0.000650501 M [unknownCompartment4] | several | 3.6.3.31, 7.6.2.11 | (potD and potB and potC and potA) or (ydcV and ydcU and ydcT and ydcS) | -
Spermidine transport out via proton antiport (periplasm) | H+ [periplasm] + Spermidine [cytosol] => H+ [cytosol] + Spermidine [periplasm] + 0.000492052 P [unknownCompartment4] + 0.000492052 M [unknownCompartment4] | several | - | mdtJ and mdtI | -
3-(3-hydroxyphenyl)propionate transport via proton symport, reversible (periplasm) | H+ [periplasm] + 3-(3-hydroxy-phenyl)propionate [periplasm] => H+ [cytosol] + 3-(3-hydroxy-phenyl)propionate [cytosol] + 0.000823244 P [unknownCompartment4] + 0.000823244 M [unknownCompartment4] | several | - | mhpT | -
3-(3-hydroxyphenyl)propionate transport via proton symport, reversible (periplasm) | H+ [cytosol] + 3-(3-hydroxy-phenyl)propionate [cytosol] => H+ [periplasm] + 3-(3-hydroxy-phenyl)propionate [periplasm] + 0.000823244 P [unknownCompartment4] + 0.000823244 M [unknownCompartment4] | several | - | mhpT | -
Manganese (Mn+2) transport in via proton symport (periplasm) | H+ [periplasm] + Manganese [periplasm] => H+ [cytosol] + Manganese [cytosol] + 0.000875609 P [unknownCompartment4] + 0.000875609 M [unknownCompartment4] | several | - | mntH | -
Manganese transport in via permease (no H+) | Manganese [cytosol] => Manganese [periplasm] + 0.000398575 P [unknownCompartment4] + 0.000398575 M [unknownCompartment4] | several | - | mntP | -
Uracil transport in via proton symport (periplasm) | H+ [periplasm] + Uracil [periplasm] => H+ [cytosol] + Uracil [cytosol] + 0.000892767 P [unknownCompartment4] + 0.000892767 M [unknownCompartment4] | several | - | uraA or rutG | -
Uracil export via facillitated diffusion (periplasm) | Uracil [cytosol] => Uracil [periplasm] | several | - | - | -
Hexanoate transport via proton symport, reversible (periplasm) | H+ [periplasm] + Hexanoate (n-C6:0) [periplasm] => H+ [cytosol] + Hexanoate (n-C6:0) [cytosol] + 0.000941666 P [unknownCompartment4] + 0.000941666 M [unknownCompartment4] | several | - | atoE | -
Hexanoate transport via proton symport, reversible (periplasm) | H+ [cytosol] + Hexanoate (n-C6:0) [cytosol] => H+ [periplasm] + Hexanoate (n-C6:0) [periplasm] + 0.000941666 P [unknownCompartment4] + 0.000941666 M [unknownCompartment4] | several | - | atoE | -
Reduced glutathione via ABC system (periplasm) | ATP [cytosol] + H2O [cytosol] + Reduced glutathione [periplasm] => H+ [cytosol] + Reduced glutathione [cytosol] + ADP [cytosol] + Phosphate [cytosol] + 0.000883196 P [unknownCompartment4] + 0.000883196 M [unknownCompartment4] | several | 3.6.3.- | gsiC and gsiB and gsiA and gsiD | -
Glutathione export via ABC system (cytoplasm to periplasm) | Reduced glutathione [cytosol] + ATP [cytosol] + H2O [cytosol] => H+ [cytosol] + ADP [cytosol] + Phosphate [cytosol] + Reduced glutathione [periplasm] + 0.00253557 P [unknownCompartment4] + 0.00253557 M [unknownCompartment4] | several | - | cydC and cydD | -
Guanosine transport in via proton symport (periplasm) | H+ [periplasm] + Guanosine [periplasm] => H+ [cytosol] + Guanosine [cytosol] + 0.000919099 P [unknownCompartment4] + 0.000919099 M [unknownCompartment4] | several | - | nupG | -
Guanosine transport out via proton antiport (periplasm) | H+ [periplasm] + Guanosine [cytosol] => H+ [cytosol] + Guanosine [periplasm] + 0.00082901 P [unknownCompartment4] + 0.00082901 M [unknownCompartment4] | several | - | nepI | -
D-lactate transport via proton symport (periplasm) | H+ [periplasm] + D-Lactate [periplasm] => H+ [cytosol] + D-Lactate [cytosol] + 0.00116737 P [unknownCompartment4] + 0.00116737 M [unknownCompartment4] | several | - | lldP or glcA | -
D-lactate transport via proton symport (periplasm) | H+ [cytosol] + D-Lactate [cytosol] => H+ [periplasm] + D-Lactate [periplasm] + 0.00116737 P [unknownCompartment4] + 0.00116737 M [unknownCompartment4] | several | - | lldP or glcA | -
(S)-Propane-1,2-diol facilitated transport (periplasm) | (S)-Propane-1,2-diol [periplasm] => (S)-Propane-1,2-diol [cytosol] | several | - | - | -
(S)-Propane-1,2-diol facilitated transport (periplasm) | (S)-Propane-1,2-diol [cytosol] => (S)-Propane-1,2-diol [periplasm] | several | - | - | -
Hydrogen transport diffusion (periplasm) | Hydrogen [periplasm] => Hydrogen [cytosol] | several | - | none (spontaneous) | -
Hydrogen transport diffusion (periplasm) | Hydrogen [cytosol] => Hydrogen [periplasm] | several | - | none (spontaneous) | -
L-phenylalanine reversible transport via proton symport (periplasm) | H+ [periplasm] + L-Phenylalanine [periplasm] => H+ [cytosol] + L-Phenylalanine [cytosol] + 0.000984501 P [unknownCompartment4] + 0.000984501 M [unknownCompartment4] | several | - | pheP or aroP | -
L-phenylalanine transport out (periplasm) | L-Phenylalanine [cytosol] => L-Phenylalanine [periplasm] + 0.000624878 P [unknownCompartment4] + 0.000624878 M [unknownCompartment4] | several | - | yddG | -
L-phenylalanine reversible transport via proton symport (periplasm) | H+ [cytosol] + L-Phenylalanine [cytosol] => H+ [periplasm] + L-Phenylalanine [periplasm] + 0.000984501 P [unknownCompartment4] + 0.000984501 M [unknownCompartment4] | several | - | pheP or aroP | -
(R)-Propane-1,2-diol facilitated transport (periplasm) | (R)-Propane-1,2-diol [periplasm] => (R)-Propane-1,2-diol [cytosol] | several | - | - | -
(R)-Propane-1,2-diol facilitated transport (periplasm) | (R)-Propane-1,2-diol [cytosol] => (R)-Propane-1,2-diol [periplasm] | several | - | - | -
Propanal transport via channel (periplasm) | Propanal [cytosol] => Propanal [periplasm] | several | - | - | -
Propanal transport via channel (periplasm) | Propanal [periplasm] => Propanal [cytosol] | several | - | - | -
Glycine transport in via sodium symport (periplasm) | Sodium [periplasm] + Glycine [periplasm] => Glycine [cytosol] + Sodium [cytosol] + 0.00102359 P [unknownCompartment4] + 0.00102359 M [unknownCompartment4] | several | - | yaaJ | -
Glycine transport via facillitated diffusion | Glycine [cytosol] => Glycine [periplasm] | several | - | glpF | -
Glycine transport in via proton symport (periplasm) | H+ [periplasm] + Glycine [periplasm] => H+ [cytosol] + Glycine [cytosol] + 0.00102353 P [unknownCompartment4] + 0.00102353 M [unknownCompartment4] | several | - | yeaV or cycA | -
Glycine transport via facillitated diffusion | Glycine [periplasm] => Glycine [cytosol] | several | - | glpF | -
5-Dehydro-D-gluconate transport via proton symport, reversible (periplasm) | H+ [periplasm] + 5-Dehydro-D-gluconate [periplasm] => H+ [cytosol] + 5-Dehydro-D-gluconate [cytosol] + 0.000912204 P [unknownCompartment4] + 0.000912204 M [unknownCompartment4] | several | - | idnT | -
5-Dehydro-D-gluconate transport via proton symport, reversible (periplasm) | H+ [cytosol] + 5-Dehydro-D-gluconate [cytosol] => H+ [periplasm] + 5-Dehydro-D-gluconate [periplasm] + 0.000912204 P [unknownCompartment4] + 0.000912204 M [unknownCompartment4] | several | - | idnT | -
Ethanol reversible transport via diffusion (periplasm) | Ethanol [periplasm] => Ethanol [cytosol] | several | - | none (spontaneous) | -
Ethanol reversible transport via diffusion (periplasm) | Ethanol [cytosol] => Ethanol [periplasm] | several | - | none (spontaneous) | -
Methanol reversible transport via diffusion (periplasm) | Methanol [periplasm] => Methanol [cytosol] | several | - | none (spontaneous) | -
Methanol reversible transport via diffusion (periplasm) | Methanol [cytosol] => Methanol [periplasm] | several | - | none (spontaneous) | -
Dimethyl sulfoxide transport via diffusion (periplasm) | Dimethyl sulfoxide [periplasm] => Dimethyl sulfoxide [cytosol] | several | - | none (spontaneous) | -
Dimethyl sulfoxide transport via diffusion (periplasm) | Dimethyl sulfoxide [cytosol] => Dimethyl sulfoxide [periplasm] | several | - | none (spontaneous) | -
Quinate transport (periplasm) | Quinate [periplasm] => Quinate [cytosol] | several | - | - | -
Quinate transport (periplasm) | Quinate [cytosol] => Quinate [periplasm] | several | - | - | -
D-xylonate reversible tranposrt (periplasm) | D-Xylonate [periplasm] => D-Xylonate [cytosol] | several | - | - | -
D-xylonate reversible tranposrt (periplasm) | D-Xylonate [cytosol] => D-Xylonate [periplasm] | several | - | - | -
Quorum signal AI-2 exporter | (2R,4S)-2-methyl-2,3,3,4-tetrahydroxytetrahydrofuran [cytosol] => (2R,4S)-2-methyl-2,3,3,4-tetrahydroxytetrahydrofuran [periplasm] + 0.000743834 P [unknownCompartment4] + 0.000743834 M [unknownCompartment4] | several | - | tqsA | -
Autoinducer-2 ABC transporter | (2R,4S)-2-methyl-2,3,3,4-tetrahydroxytetrahydrofuran [periplasm] + ATP [cytosol] + H2O [cytosol] => H+ [cytosol] + (2R,4S)-2-methyl-2,3,3,4-tetrahydroxytetrahydrofuran [cytosol] + ADP [cytosol] + Phosphate [cytosol] + 0.000747979 P [unknownCompartment4] + 0.000747979 M [unknownCompartment4] | several | 3.6.3.- | lsrB and lsrA and lsrD and lsrC | -
P-aminobenzoyl glutamate:H+ symporter | H+ [periplasm] + 4-aminobenzoyl-glutamate [periplasm] => H+ [cytosol] + 4-aminobenzoyl-glutamate [cytosol] + 0.00108745 P [unknownCompartment4] + 0.00108745 M [unknownCompartment4] | several | - | abgT | -
P-aminobenzoyl glutamate:H+ symporter | H+ [cytosol] + 4-aminobenzoyl-glutamate [cytosol] => H+ [periplasm] + 4-aminobenzoyl-glutamate [periplasm] + 0.00108745 P [unknownCompartment4] + 0.00108745 M [unknownCompartment4] | several | - | abgT | -

Subsystem: Transport, Inner Membrane